Path2Models BMID000000141953: Tetracycline biosynthesis
Organism: Campylobacter jejuni subsp. jejuni serotype O:6 (strain 81116 / NCTC 11828)
1 reaction and 4 genes.
The model assigns no subsystems; reactions are grouped by the KEGG pathway of their KEGG reaction, so a group may be only a fragment of its pathway. Arrows are two-way because the pipeline did not curate directions.

- H(+) + malonyl-CoA(5-) + ADP + phosphate <-> acetyl-CoA(4-) + ATP + bicarbonate in the intracellular. Acetyl-CoA:carbon-dioxide ligase (ADP-forming) (EC 6.4.1.2), encoded by C8J_0120 or C8J_0418 or C8J_1233 or C8J_1234. KEGG R00742.

Genes: C8J_0120, C8J_0418, C8J_1233, C8J_1234